Propanoate metabolism in Enterococcus faecalis B2255
Subsystem of AGORA2 Enterococcus faecalis B2255, a genome-scale metabolic model of Enterococcus faecalis B2255, version 2.01. It holds 4 reactions and 4 genes.

1. Acetoacetyl Coenzyme A:Acetate Coa-Transferase, EC 6.2.1.16
   Acetoacetate + ATP + CoA → Acetoacetyl-CoA + AMP + Diphosphate  (cytosol)
   Genes: unknown gene and S9S_RS06680

2. 2-Oxobutanoate formate lyase, EC 2.3.1.54
   2-Oxobutanoate + CoA → Formate + Propanoyl-CoA  (cytosol)
   Genes: S9S_RS12370

3. Phosphate acetyltransferase, EC 2.3.1.8
   phosphate + Propanoyl-CoA → CoA + Propanoyl phosphate  (cytosol)
   Genes: S9S_RS09055

4. Propionate kinase, EC 2.7.2.1
   ADP + Propanoyl phosphate ⇌ ATP + Propionate  (cytosol)
   Genes: S9S_RS14100